One subsystem of GCA_042849935.1 (dienerlab/2026_strain_course), a genome-scale metabolic model of an organism or community that the file does not name: 3 reactions and 19 genes.

1. ATP phosphohydrolase (protein-secreting), EC 7.1.2.2
   H2O + ATP -> Phosphate + H+ + ADP  (cytosol)
   Genes: BAABZL010000001_1_258 or BAABZL010000001_1_2963 or BAABZL010000001_1_5051 or BAABZL010000001_1_1165 or BAABZL010000001_1_1530 or BAABZL010000001_1_2375 or BAABZL010000001_1_3006 or BAABZL010000001_1_3395 or BAABZL010000001_1_3467 or BAABZL010000001_1_3532 or BAABZL010000001_1_3618 or BAABZL010000001_1_3619 or BAABZL010000001_1_4144 or BAABZL010000001_1_4156 or BAABZL010000001_1_452 or BAABZL010000001_1_5402 or BAABZL010000001_1_5504 or BAABZL010000001_1_5506 or BAABZL010000001_1_5817

2. F(1)-ATPase, EC 7.1.2.2
   Phosphate [cytosol] + ADP [cytosol] + 4 H+ [extracellular space] -> H2O [cytosol] + 3 H+ [cytosol] + ATP [cytosol]
   Genes: BAABZL010000001_1_258 or BAABZL010000001_1_2963 or BAABZL010000001_1_5051

3. ATP synthase (three protons for one ATP), EC 7.1.2.2
   H2O [cytosol] + 2 H+ [cytosol] + ATP [cytosol] -> Phosphate [cytosol] + ADP [cytosol] + 3 H+ [extracellular space]
   Genes: BAABZL010000001_1_258 or BAABZL010000001_1_2963 or BAABZL010000001_1_5051

Genes: BAABZL010000001_1_258, BAABZL010000001_1_2963, BAABZL010000001_1_5051, BAABZL010000001_1_1165, BAABZL010000001_1_1530, BAABZL010000001_1_2375, BAABZL010000001_1_3006, BAABZL010000001_1_3395, BAABZL010000001_1_3467, BAABZL010000001_1_3532, BAABZL010000001_1_3618, BAABZL010000001_1_3619, BAABZL010000001_1_4144, BAABZL010000001_1_4156, BAABZL010000001_1_452, BAABZL010000001_1_5402, BAABZL010000001_1_5504, BAABZL010000001_1_5506, BAABZL010000001_1_5817

Subsystem: ATP biosynthesis